Cardiolipin Biosynthesis CL(8:0/i-12:0/i-13:0/i-16:0) (PW380888)

Organism: Homo sapiens
Category: Metabolic

Description:
Cardiolipin (CL) is an important component of the inner mitochondrial membrane where it constitutes about 20% of the total lipid composition. It is essential for the optimal function of numerous enzymes that are involved in mitochondrial energy metabolism (Wikipedia). Cardiolipin biosynthesis occurs mainly in the mitochondria, but there also exists an alternative synthesis route for CDP-diacylglycerol that takes place in the endoplasmic reticulum. This second route may supplement this pathway. All membrane-localized enzymes are coloured dark green in the image. First, dihydroxyacetone phosphate (or glycerone phosphate) from glycolysis is used by the cytosolic enzyme glycerol-3-phosphate dehydrogenase [NAD(+)] to synthesize sn-glycerol 3-phosphate. Second, the mitochondrial outer membrane enzyme glycerol-3-phosphate acyltransferase esterifies an acyl-group to the sn-1 position of sn-glycerol 3-phosphate to form 1-acyl-sn-glycerol 3-phosphate (lysophosphatidic acid or LPA). Third, the enzyme 1-acyl-sn-glycerol-3-phosphate acyltransferase converts LPA into phosphatidic acid (PA or 1,2-diacyl-sn-glycerol 3-phosphate) by esterifying an acyl-group to the sn-2 position of the glycerol backbone. PA is then transferred to the inner mitochondrial membrane to continue cardiolipin synthesis. Fourth, magnesium-dependent phosphatidate cytidylyltransferase catalyzes the conversion of PA into CDP-diacylglycerol. Fifth, CDP-diacylglycerol--glycerol-3-phosphate 3-phosphatidyltransferase synthesizes phosphatidylglycerophosphate (PGP). Sixth, phosphatidylglycerophosphatase and protein-tyrosine phosphatase dephosphorylates PGP to form phosphatidylglycerol (PG). Last, cardiolipin synthase catalyzes the synthesis of cardiolipin by transferring a phosphatidyl group from a second CDP-diacylglycerol to PG. It requires a divalent metal cation cofactor.

Proteins:
Glycerol-3-phosphate dehydrogenase [NAD(+)], cytoplasmic (GPD1, P21695); 1-Acyl-sn-glycerol-3-phosphate acyltransferase epsilon (AGPAT5, Q9NUQ2); Phosphatidate cytidylyltransferase 2 (CDS2, O95674); CDP-diacylglycerol--glycerol-3-phosphate 3-phosphatidyltransferase, mitochondrial (PGS1, Q32NB8); Phosphatidylglycerophosphatase and protein-tyrosine phosphatase 1 (PTPMT1, Q8WUK0); Cardiolipin synthase (CRLS1, Q9UJA2); Glycerol-3-phosphate acyltransferase

Genes in the diagram:
GPAM

Metabolites:
CDP-DG(i-13:0/i-16:0); Coenzyme A; Cytidine monophosphate; Cytidine triphosphate; Dihydroxyacetone phosphate; Glycerol 3-phosphate; Hydrogen Ion; Isododecanoyl-CoA; LysoPA(8:0/0:0); NAD; NADH; Octanoyl-CoA; PA(8:0/i-12:0); PG(16:0/16:0); Phosphate; Pyrophosphate; Water

Reactions among these elements:
1. Dihydroxyacetone phosphate + NADH => Glycerol 3-phosphate + NAD; enzyme: Glycerol-3-phosphate dehydrogenase [NAD(+)], cytoplasmic (GPD1)
2. Octanoyl-CoA + Glycerol 3-phosphate => Coenzyme A + LysoPA(8:0/0:0); enzyme: Glycerol-3-phosphate acyltransferase (GPAM)
3. LysoPA(8:0/0:0) + Isododecanoyl-CoA => Coenzyme A + PA(8:0/i-12:0); enzyme: 1-Acyl-sn-glycerol-3-phosphate acyltransferase epsilon

References:
PMID 16678169, PMID 21173190, PMID 22409430, PMID 16460752